Pathway: Biosynthesis of amino acids - Kocuria rhizophila
KEGG pathway krh01230
Organism: Kocuria rhizophila (Prokaryotes > Bacteria > Actinomycetota > Kocuria)
Derived from the reference map by orthology, which does not show that the pathway is active here.
Class: Pathway map

This map presents a modular architecture of the biosynthesis pathways of twenty amino acids, which may be viewed as consisting of the core part and its extensions. The core part is the KEGG module for conversion of three-carbon compounds from glyceraldehyde-3P to pyruvate, together with the pathways around serine and glycine. This KEGG module is the most conserved one in the KEGG MODULE database and is found in almost all the completely sequenced genomes. The extensions are the pathways containing the reaction modules RM001, RM033, RM032, and RM002 for biosynthesis of branched-chain amino acids (left) and basic amino acids (bottom), and the pathways for biosynthesis of histidine and aromatic amino acids (top right). It is interesting to note that the so-called essential amino acids that cannot be synthesized in human and other organisms generally appear in these extensions. Furthermore, the bottom extension of basic amino acids appears to be most divergent containing multiple pathways for lysine biosynthesis and multiple gene sets for arginine biosynthesis.

## Valine/isoleucine biosynthesis, pyruvate => valine / 2-oxobutanoate => isoleucine (module M00019, complete in this genome)
1. Pyruvate => (S)-2-Acetolactate. (S)-2-Acetolactate + CO2 <=> 2 Pyruvate (R00226, EC 2.2.1.6). Catalysed by acetolactate synthase I/II/III large subunit: KRH_00190, ilvB (KRH_10210), KRH_19450; acetolactate synthase I/III small subunit: ilvN (KRH_10220).
2. (S)-2-Acetolactate <=> 3-Hydroxy-3-methyl-2-oxobutanoic acid (R05071, EC 1.1.1.86). Catalysed by ketol-acid reductoisomerase: ilvC (KRH_10230).
3. 3-Hydroxy-3-methyl-2-oxobutanoic acid => (R)-2,3-Dihydroxy-3-methylbutanoate. (R)-2,3-Dihydroxy-3-methylbutanoate + NADP+ <=> 3-Hydroxy-3-methyl-2-oxobutanoic acid + NADPH + H+ (R04440, EC 1.1.1.86). Catalysed by ketol-acid reductoisomerase: ilvC.
* Alternative to steps 2-3: (S)-2-Acetolactate => (R)-2,3-Dihydroxy-3-methylbutanoate. (R)-2,3-Dihydroxy-3-methylbutanoate + NADP+ <=> (S)-2-Acetolactate + NADPH + H+ (R04439, EC 1.1.1.86). Catalysed by ketol-acid reductoisomerase: ilvC.
4. (R)-2,3-Dihydroxy-3-methylbutanoate => 3-Methyl-2-oxobutanoic acid. (R)-2,3-Dihydroxy-3-methylbutanoate <=> 3-Methyl-2-oxobutanoic acid + H2O (R04441, EC 4.2.1.9). Catalysed by dihydroxy-acid dehydratase: ilvD (KRH_02560).
5. 3-Methyl-2-oxobutanoic acid <=> L-Valine. L-Valine + 2-Oxoglutarate <=> 3-Methyl-2-oxobutanoic acid + L-Glutamate (R01214, EC 2.6.1.42). Catalysed by branched-chain amino acid aminotransferase: ilvE (KRH_10260).
6. New starting compound: 2-Oxobutanoate => (S)-2-Aceto-2-hydroxybutanoate. Pyruvate + 2-Oxobutanoate <=> (S)-2-Aceto-2-hydroxybutanoate + CO2 (R08648, EC 2.2.1.6). Catalysed by acetolactate synthase I/II/III large subunit: KRH_00190, ilvB, KRH_19450; acetolactate synthase I/III small subunit: ilvN.
7. (S)-2-Aceto-2-hydroxybutanoate <=> (R)-3-Hydroxy-3-methyl-2-oxopentanoate (R05069, EC 1.1.1.86). Catalysed by ketol-acid reductoisomerase: ilvC.
8. (R)-3-Hydroxy-3-methyl-2-oxopentanoate => (R)-2,3-Dihydroxy-3-methylpentanoate. (R)-2,3-Dihydroxy-3-methylpentanoate + NADP+ <=> (R)-3-Hydroxy-3-methyl-2-oxopentanoate + NADPH + H+ (R05068, EC 1.1.1.86). Catalysed by ketol-acid reductoisomerase: ilvC.
9. (R)-2,3-Dihydroxy-3-methylpentanoate => (S)-3-Methyl-2-oxopentanoic acid. (R)-2,3-Dihydroxy-3-methylpentanoate <=> (S)-3-Methyl-2-oxopentanoic acid + H2O (R05070, EC 4.2.1.9). Catalysed by dihydroxy-acid dehydratase: ilvD.
10. (S)-3-Methyl-2-oxopentanoic acid <=> L-Isoleucine. L-Isoleucine + 2-Oxoglutarate <=> (S)-3-Methyl-2-oxopentanoic acid + L-Glutamate (R02199, EC 2.6.1.42). Catalysed by branched-chain amino acid aminotransferase: ilvE.

## Lysine biosynthesis, succinyl-DAP pathway, aspartate => lysine (module M00016, complete in this genome)
1. L-Aspartate => 4-Phospho-L-aspartate. ATP + L-Aspartate <=> ADP + 4-Phospho-L-aspartate (R00480, EC 2.7.2.4). Catalysed by aspartate kinase: ask (KRH_02810).
2. 4-Phospho-L-aspartate => L-Aspartate 4-semialdehyde. L-Aspartate 4-semialdehyde + Orthophosphate + NADP+ <=> 4-Phospho-L-aspartate + NADPH + H+ (R02291, EC 1.2.1.11). Catalysed by aspartate-semialdehyde dehydrogenase: asd (KRH_05650).
3. L-Aspartate 4-semialdehyde => (2S,4S)-4-Hydroxy-2,3,4,5-tetrahydrodipicolinate. L-Aspartate 4-semialdehyde + Pyruvate <=> (2S,4S)-4-Hydroxy-2,3,4,5-tetrahydrodipicolinate + H2O (R10147, EC 4.3.3.7). Catalysed by 4-hydroxy-tetrahydrodipicolinate synthase: KRH_12210, dapA (KRH_15910).
4. (2S,4S)-4-Hydroxy-2,3,4,5-tetrahydrodipicolinate => 2,3,4,5-Tetrahydrodipicolinate. 2,3,4,5-Tetrahydrodipicolinate + NAD+ + H2O <=> (2S,4S)-4-Hydroxy-2,3,4,5-tetrahydrodipicolinate + NADH + H+ (R04198, EC 1.17.1.8). Catalysed by 4-hydroxy-tetrahydrodipicolinate reductase: dapB (KRH_15930). Alternatively: 2,3,4,5-Tetrahydrodipicolinate + NADP+ + H2O <=> (2S,4S)-4-Hydroxy-2,3,4,5-tetrahydrodipicolinate + NADPH + H+ (R04199, EC 1.17.1.8). Catalysed by 4-hydroxy-tetrahydrodipicolinate reductase: dapB.
5. 2,3,4,5-Tetrahydrodipicolinate => N-Succinyl-2-L-amino-6-oxoheptanedioate. Succinyl-CoA + 2,3,4,5-Tetrahydrodipicolinate + H2O <=> CoA + N-Succinyl-2-L-amino-6-oxoheptanedioate (R04365, EC 2.3.1.117). Catalysed by 2,3,4,5-tetrahydropyridine-2,6-dicarboxylate N-succinyltransferase: dapD (KRH_08280).
6. N-Succinyl-2-L-amino-6-oxoheptanedioate => N-Succinyl-LL-2,6-diaminoheptanedioate. N-Succinyl-LL-2,6-diaminoheptanedioate + 2-Oxoglutarate <=> N-Succinyl-2-L-amino-6-oxoheptanedioate + L-Glutamate (R04475, EC 2.6.1.17). Catalysed by acetylornithine/N-succinyldiaminopimelate aminotransferase: argD (KRH_15540); N-succinyldiaminopimelate aminotransferase: KRH_10430.
7. N-Succinyl-LL-2,6-diaminoheptanedioate => LL-2,6-Diaminoheptanedioate. N-Succinyl-LL-2,6-diaminoheptanedioate + H2O <=> Succinate + LL-2,6-Diaminoheptanedioate (R02734, EC 3.5.1.18). Catalysed by succinyl-diaminopimelate desuccinylase: dapE (KRH_08290).
8. LL-2,6-Diaminoheptanedioate <=> meso-2,6-Diaminoheptanedioate (R02735, EC 5.1.1.7). Catalysed by diaminopimelate epimerase: dapF (KRH_15800).
9. meso-2,6-Diaminoheptanedioate => L-Lysine. meso-2,6-Diaminoheptanedioate <=> L-Lysine + CO2 (R00451, EC 4.1.1.20). Catalysed by diaminopimelate decarboxylase: lysA (KRH_09630).

## Methionine biosynthesis, aspartate => homoserine => methionine (module M00017, complete in this genome)
1. L-Aspartate => 4-Phospho-L-aspartate. Reaction R00480 (ask), as in step 1 of module M00016.
2. 4-Phospho-L-aspartate => L-Aspartate 4-semialdehyde. Reaction R02291 (asd), as in step 2 of module M00016.
3. L-Aspartate 4-semialdehyde => L-Homoserine. L-Homoserine + NAD+ <=> L-Aspartate 4-semialdehyde + NADH + H+ (R01773, EC 1.1.1.3). Catalysed by homoserine dehydrogenase: hom (KRH_09640). Alternatively: L-Homoserine + NADP+ <=> L-Aspartate 4-semialdehyde + NADPH + H+ (R01775, EC 1.1.1.3). Catalysed by homoserine dehydrogenase: hom.
4. L-Homoserine => O-Succinyl-L-homoserine. Succinyl-CoA + L-Homoserine <=> CoA + O-Succinyl-L-homoserine (R01777, EC 2.3.1.46). Catalysed by homoserine O-acetyltransferase/O-succinyltransferase: metX (KRH_16590).
5. O-Succinyl-L-homoserine => L-Cystathionine. O-Succinyl-L-homoserine + L-Cysteine <=> L-Cystathionine + Succinate (R03260, EC 2.5.1.48). Catalysed by cystathionine gamma-synthase: KRH_18800, metB (KRH_20930).
6. From the product of step 3: L-Homoserine => O-Phospho-L-homoserine. ATP + L-Homoserine <=> ADP + O-Phospho-L-homoserine (R01771, EC 2.7.1.39). Catalysed by homoserine kinase: thrB (KRH_09660).
7. O-Phospho-L-homoserine => L-Cystathionine. Reaction R13363. No gene is listed for this step.
8. L-Cystathionine => L-Homocysteine. L-Cystathionine + H2O <=> L-Homocysteine + Ammonia + Pyruvate (R01286, EC 4.4.1.13). Catalysed by cysteine-S-conjugate beta-lyase: KRH_01110; cysteine-S-conjugate beta-lyase: KRH_15150.
9. L-Homocysteine => L-Methionine. 5-Methyltetrahydropteroyltri-L-glutamate + L-Homocysteine <=> Tetrahydropteroyltri-L-glutamate + L-Methionine (R04405, EC 2.1.1.14). Catalysed by 5-methyltetrahydropteroyltriglutamate--homocysteine methyltransferase: KRH_02320, metE (KRH_20910).

## Histidine biosynthesis, PRPP => histidine (module M00026, complete in this genome)
1. 5-Phospho-alpha-D-ribose 1-diphosphate => 1-(5-Phospho-D-ribosyl)-ATP. 1-(5-Phospho-D-ribosyl)-ATP + Diphosphate <=> ATP + 5-Phospho-alpha-D-ribose 1-diphosphate (R01071, EC 2.4.2.17). Catalysed by ATP phosphoribosyltransferase: hisG (KRH_11740).
2. 1-(5-Phospho-D-ribosyl)-ATP => Phosphoribosyl-AMP. 1-(5-Phospho-D-ribosyl)-ATP + H2O <=> Phosphoribosyl-AMP + Diphosphate (R04035, EC 3.6.1.31). Catalysed by phosphoribosyl-ATP pyrophosphohydrolase: hisE (KRH_11730).
3. Phosphoribosyl-AMP => 5-(5-Phospho-D-ribosylaminoformimino)-1-(5-phosphoribosyl)-imidazole-4-carboxamide. Phosphoribosyl-AMP + H2O <=> 5-(5-Phospho-D-ribosylaminoformimino)-1-(5-phosphoribosyl)-imidazole-4-carboxamide (R04037, EC 3.5.4.19). Catalysed by phosphoribosyl-AMP cyclohydrolase: hisI (KRH_11760).
4. 5-(5-Phospho-D-ribosylaminoformimino)-1-(5-phosphoribosyl)-imidazole-4-carboxamide <=> N-(5'-Phospho-D-1'-ribulosylformimino)-5-amino-1-(5''-phospho-D-ribosyl)-4-imidazolecarboxamide (R04640, EC 5.3.1.16). Catalysed by phosphoribosyl isomerase A: hisA (KRH_15700).
5. N-(5'-Phospho-D-1'-ribulosylformimino)-5-amino-1-(5''-phospho-D-ribosyl)-4-imidazolecarboxamide => D-erythro-1-(Imidazol-4-yl)glycerol 3-phosphate. N-(5'-Phospho-D-1'-ribulosylformimino)-5-amino-1-(5''-phospho-D-ribosyl)-4-imidazolecarboxamide + L-Glutamine <=> D-erythro-1-(Imidazol-4-yl)glycerol 3-phosphate + 1-(5'-Phosphoribosyl)-5-amino-4-imidazolecarboxamide + L-Glutamate (R04558, EC 4.3.2.10). Catalysed by imidazole glycerol-phosphate synthase subunit HisF: hisF (KRH_11750); imidazole glycerol-phosphate synthase subunit HisH: hisH (KRH_15720).
6. D-erythro-1-(Imidazol-4-yl)glycerol 3-phosphate => 3-(Imidazol-4-yl)-2-oxopropyl phosphate. D-erythro-1-(Imidazol-4-yl)glycerol 3-phosphate <=> 3-(Imidazol-4-yl)-2-oxopropyl phosphate + H2O (R03457, EC 4.2.1.19). Catalysed by imidazoleglycerol-phosphate dehydratase: hisB (KRH_15730).
7. 3-(Imidazol-4-yl)-2-oxopropyl phosphate => L-Histidinol phosphate. L-Histidinol phosphate + 2-Oxoglutarate <=> 3-(Imidazol-4-yl)-2-oxopropyl phosphate + L-Glutamate (R03243, EC 2.6.1.9). Catalysed by histidinol-phosphate aminotransferase: aroT (KRH_03430), hisC (KRH_15740), aroT (KRH_20190).
8. L-Histidinol phosphate => L-Histidinol. L-Histidinol phosphate + H2O <=> L-Histidinol + Orthophosphate (R03013, EC 3.1.3.15). Catalysed by histidinol-phosphatase: hisN (KRH_09380).
9. L-Histidinol => L-Histidinal. L-Histidinol + NAD+ <=> L-Histidinal + NADH + H+ (R03012, EC 1.1.1.23). Catalysed by histidinol dehydrogenase: hisD (KRH_14700).
10. L-Histidinal => L-Histidine. L-Histidinal + H2O + NAD+ <=> L-Histidine + NADH + H+ (R01163, EC 1.1.1.23). Catalysed by histidinol dehydrogenase: hisD.

## Glycolysis, core module involving three-carbon compounds (module M00002, complete in this genome)
1. Glycerone phosphate <=> D-Glyceraldehyde 3-phosphate. D-Glyceraldehyde 3-phosphate <=> Glycerone phosphate (R01015, EC 5.3.1.1). Catalysed by triosephosphate isomerase (TIM): tpiA (KRH_12120).
2. D-Glyceraldehyde 3-phosphate <=> 3-Phospho-D-glyceroyl phosphate. D-Glyceraldehyde 3-phosphate + Orthophosphate + NAD+ <=> 3-Phospho-D-glyceroyl phosphate + NADH + H+ (R01061, EC 1.2.1.12). Catalysed by glyceraldehyde 3-phosphate dehydrogenase (phosphorylating): gap (KRH_12100), gap (KRH_19720).
3. 3-Phospho-D-glyceroyl phosphate <=> 3-Phospho-D-glycerate. ATP + 3-Phospho-D-glycerate <=> ADP + 3-Phospho-D-glyceroyl phosphate (R01512, EC 2.7.2.3). Catalysed by phosphoglycerate kinase: pgk (KRH_12110).
4. 3-Phospho-D-glycerate <=> 2-Phospho-D-glycerate. 2-Phospho-D-glycerate <=> 3-Phospho-D-glycerate (R01518, EC 5.4.2.11). Catalysed by 2,3-bisphosphoglycerate-dependent phosphoglycerate mutase: gpmA (KRH_18770).
5. 2-Phospho-D-glycerate <=> Phosphoenolpyruvate. 2-Phospho-D-glycerate <=> Phosphoenolpyruvate + H2O (R00658, EC 4.2.1.11). Catalysed by enolase 1/2/3: eno (KRH_17820).
6. Phosphoenolpyruvate => Pyruvate. ATP + Pyruvate <=> ADP + Phosphoenolpyruvate (R00200, EC 2.7.1.40). Catalysed by pyruvate kinase: KRH_03360, pyk (KRH_11850).

## Ornithine biosynthesis, glutamate => ornithine (module M00028, complete in this genome)
1. L-Glutamate => N-Acetyl-L-glutamate. Acetyl-CoA + L-Glutamate <=> CoA + N-Acetyl-L-glutamate (R00259, EC 2.3.1.1). Catalysed by amino-acid N-acetyltransferase: KRH_19140; glutamate N-acetyltransferase / amino-acid N-acetyltransferase: argJ (KRH_15560).
2. N-Acetyl-L-glutamate => N-Acetyl-L-glutamate 5-phosphate. ATP + N-Acetyl-L-glutamate <=> ADP + N-Acetyl-L-glutamate 5-phosphate (R02649, EC 2.7.2.8). Catalysed by acetylglutamate kinase: argB (KRH_15550).
3. N-Acetyl-L-glutamate 5-phosphate => N-Acetyl-L-glutamate 5-semialdehyde. N-Acetyl-L-glutamate 5-semialdehyde + Orthophosphate + NADP+ <=> N-Acetyl-L-glutamate 5-phosphate + NADPH + H+ (R03443, EC 1.2.1.38). Catalysed by N-acetyl-gamma-glutamyl-phosphate reductase: argC (KRH_15570).
4. N-Acetyl-L-glutamate 5-semialdehyde => N-Acetylornithine. N-Acetylornithine + 2-Oxoglutarate <=> N-Acetyl-L-glutamate 5-semialdehyde + L-Glutamate (R02283, EC 2.6.1.11). Catalysed by acetylornithine/N-succinyldiaminopimelate aminotransferase: argD.
5. N-Acetylornithine => L-Ornithine. N-Acetylornithine + L-Glutamate <=> L-Ornithine + N-Acetyl-L-glutamate (R02282, EC 2.3.1.35). Catalysed by glutamate N-acetyltransferase / amino-acid N-acetyltransferase: argJ.

## Pentose phosphate pathway, non-oxidative phase, fructose-6P => ribose-5P (module M00007, complete in this genome)
1. D-Fructose 6-phosphate + D-Glyceraldehyde 3-phosphate <=> D-Erythrose 4-phosphate + D-Xylulose 5-phosphate (R01067, EC 2.2.1.1). Catalysed by transketolase: tkt (KRH_12190).
2. D-Erythrose 4-phosphate + D-Fructose 6-phosphate <=> Sedoheptulose 7-phosphate + D-Glyceraldehyde 3-phosphate. Sedoheptulose 7-phosphate + D-Glyceraldehyde 3-phosphate <=> D-Erythrose 4-phosphate + D-Fructose 6-phosphate (R08575, EC 2.2.1.2). Catalysed by transaldolase: tal (KRH_12180).
3. Sedoheptulose 7-phosphate + D-Glyceraldehyde 3-phosphate <=> D-Ribose 5-phosphate + D-Xylulose 5-phosphate (R01641, EC 2.2.1.1). Catalysed by transketolase: tkt.
4. D-Xylulose 5-phosphate <=> D-Ribulose 5-phosphate. D-Ribulose 5-phosphate <=> D-Xylulose 5-phosphate (R01529, EC 5.1.3.1). Catalysed by ribulose-phosphate 3-epimerase: rpe (KRH_11670).
5. D-Ribulose 5-phosphate <=> D-Ribose 5-phosphate. D-Ribose 5-phosphate <=> D-Ribulose 5-phosphate (R01056, EC 5.3.1.6). Catalysed by ribose 5-phosphate isomerase B: rpiB (KRH_11050).

## Serine biosynthesis, glycerate-3P => serine (module M00020, complete in this genome)
1. 3-Phospho-D-glycerate <=> 3-Phosphonooxypyruvate. 3-Phospho-D-glycerate + NAD+ <=> 3-Phosphonooxypyruvate + NADH + H+ (R01513, EC 1.1.1.95). Catalysed by D-3-phosphoglycerate dehydrogenase / 2-oxoglutarate reductase: serA (KRH_20570).
2. 3-Phosphonooxypyruvate <=> O-Phospho-L-serine. O-Phospho-L-serine + 2-Oxoglutarate <=> 3-Phosphonooxypyruvate + L-Glutamate (R04173, EC 2.6.1.52). Catalysed by phosphoserine aminotransferase: serC (KRH_18280).
3. O-Phospho-L-serine => L-Serine. O-Phospho-L-serine + H2O <=> L-Serine + Orthophosphate (R00582, EC 3.1.3.3). Catalysed by phosphoserine phosphatase: serB (KRH_12440).

## Citrate cycle, first carbon oxidation, oxaloacetate => 2-oxoglutarate (module M00010, complete in this genome)
1. Oxaloacetate + Acetyl-CoA => Citrate. Citrate + CoA <=> Acetyl-CoA + H2O + Oxaloacetate (R00351, EC 2.3.3.1, 2.3.3.5). Catalysed by citrate synthase: gltA (KRH_08260); 2-methylcitrate synthase: prpC (KRH_15320).
2. Citrate => Isocitrate. Citrate <=> cis-Aconitate + H2O (R01325, EC 4.2.1.3). Catalysed by aconitate hydratase A / 2-methylisocitrate dehydratase: acn (KRH_14150). Then: Isocitrate <=> cis-Aconitate + H2O (R01900, EC 4.2.1.3). Catalysed by aconitate hydratase A / 2-methylisocitrate dehydratase: acn. Alternatively: Citrate <=> Isocitrate (R01324, EC 4.2.1.3). Catalysed by aconitate hydratase A / 2-methylisocitrate dehydratase: acn.
3. Isocitrate => 2-Oxoglutarate. Isocitrate + NADP+ <=> Oxalosuccinate + NADPH + H+ (R01899, EC 1.1.1.42). Catalysed by isocitrate dehydrogenase: icd (KRH_08030). Then: Oxalosuccinate <=> 2-Oxoglutarate + CO2 (R00268, EC 1.1.1.42). Catalysed by isocitrate dehydrogenase: icd. Alternatively: Isocitrate + NADP+ <=> 2-Oxoglutarate + CO2 + NADPH + H+ (R00267, EC 1.1.1.42). Catalysed by isocitrate dehydrogenase: icd.

## Proline biosynthesis, glutamate => proline (module M00015, complete in this genome)
1. L-Glutamate => L-Glutamyl 5-phosphate. ATP + L-Glutamate <=> ADP + L-Glutamyl 5-phosphate (R00239, EC 2.7.2.11). Catalysed by glutamate 5-kinase: proB (KRH_11330).
2. L-Glutamyl 5-phosphate => L-Glutamate 5-semialdehyde. L-Glutamate 5-semialdehyde + Orthophosphate + NADP+ <=> L-Glutamyl 5-phosphate + NADPH + H+ (R03313, EC 1.2.1.41). Catalysed by glutamate-5-semialdehyde dehydrogenase: proA (KRH_11340).
3. L-Glutamate 5-semialdehyde => (S)-1-Pyrroline-5-carboxylate. L-Glutamate 5-semialdehyde <=> (S)-1-Pyrroline-5-carboxylate + H2O (R03314). Non-enzymatic.
4. (S)-1-Pyrroline-5-carboxylate => L-Proline. L-Proline + NADP+ <=> (S)-1-Pyrroline-5-carboxylate + NADPH + H+ (R01251, EC 1.5.1.2). Catalysed by pyrroline-5-carboxylate reductase: proC (KRH_04770).

## Arginine biosynthesis, ornithine => arginine (module M00844, complete in this genome)
1. Carbamoyl phosphate + L-Ornithine => L-Citrulline. Carbamoyl phosphate + L-Ornithine <=> Orthophosphate + L-Citrulline (R01398, EC 2.1.3.3). Catalysed by ornithine carbamoyltransferase: argF (KRH_15530).
2. L-Citrulline + L-Aspartate => N-(L-Arginino)succinate. ATP + L-Citrulline + L-Aspartate <=> AMP + Diphosphate + N-(L-Arginino)succinate (R01954, EC 6.3.4.5). Catalysed by argininosuccinate synthase: argG (KRH_15490).
3. N-(L-Arginino)succinate => L-Arginine + Fumarate. N-(L-Arginino)succinate <=> Fumarate + L-Arginine (R01086, EC 4.3.2.1). Catalysed by argininosuccinate lyase: argH (KRH_15480).

## Cysteine biosynthesis, serine => cysteine (module M00021, complete in this genome)
1. L-Serine => O-Acetyl-L-serine. L-Serine + Acetyl-CoA <=> O-Acetyl-L-serine + CoA (R00586, EC 2.3.1.30). Catalysed by serine O-acetyltransferase: cysE (KRH_14650).
2. O-Acetyl-L-serine + Hydrogen sulfide => L-Cysteine. O-Acetyl-L-serine + Hydrogen sulfide <=> L-Cysteine + Acetate (R00897, EC 2.5.1.47). Catalysed by cysteine synthase: KRH_05160, cysK (KRH_14640).

## Shikimate pathway, phosphoenolpyruvate + erythrose-4P => chorismate (module M00022, partly present)
1. Phosphoenolpyruvate + D-Erythrose 4-phosphate => 2-Dehydro-3-deoxy-D-arabino-heptonate 7-phosphate. Phosphoenolpyruvate + D-Erythrose 4-phosphate + H2O <=> 2-Dehydro-3-deoxy-D-arabino-heptonate 7-phosphate + Orthophosphate (R01826, EC 2.5.1.54). Catalysed by 3-deoxy-7-phosphoheptulonate synthase: KRH_14980.
2. 2-Dehydro-3-deoxy-D-arabino-heptonate 7-phosphate => 3-Dehydroquinate. 2-Dehydro-3-deoxy-D-arabino-heptonate 7-phosphate <=> 3-Dehydroquinate + Orthophosphate (R03083, EC 4.2.3.4). Catalysed by 3-dehydroquinate synthase: aroB (KRH_13400).
3. 3-Dehydroquinate => 3-Dehydroshikimate. 3-Dehydroquinate <=> 3-Dehydroshikimate + H2O (R03084, EC 4.2.1.10). Catalysed by 3-dehydroquinate dehydratase II: aroQ (KRH_04550).
4. 3-Dehydroshikimate => Shikimate. Reaction R02413. No gene is listed for this step.
5. Shikimate => Shikimate 3-phosphate. ATP + Shikimate <=> ADP + Shikimate 3-phosphate (R02412, EC 2.7.1.71). Catalysed by shikimate kinase: aroK (KRH_13410).
6. Shikimate 3-phosphate => 5-O-(1-Carboxyvinyl)-3-phosphoshikimate. Phosphoenolpyruvate + Shikimate 3-phosphate <=> Orthophosphate + 5-O-(1-Carboxyvinyl)-3-phosphoshikimate (R03460, EC 2.5.1.19). Catalysed by 3-phosphoshikimate 1-carboxyvinyltransferase: aroA (KRH_09400).
7. 5-O-(1-Carboxyvinyl)-3-phosphoshikimate => Chorismate. 5-O-(1-Carboxyvinyl)-3-phosphoshikimate <=> Chorismate + Orthophosphate (R01714, EC 4.2.3.5). Catalysed by chorismate synthase: aroC (KRH_13420).

## Phenylalanine biosynthesis, chorismate => phenylpyruvate => phenylalanine (module M00024, partly present)
1. Chorismate <=> Prephenate (R01715, EC 5.4.99.5). Catalysed by chorismate mutase: KRH_08780.
2. Prephenate => Phenylpyruvate. Prephenate <=> Phenylpyruvate + H2O + CO2 (R01373, EC 4.2.1.51). Catalysed by prephenate dehydratase: pheA (KRH_19410).
3. Phenylpyruvate => L-Phenylalanine. L-Phenylalanine + 2-Oxoglutarate <=> Phenylpyruvate + L-Glutamate (R00694, EC 2.6.1.1, 2.6.1.9). Catalysed by aspartate aminotransferase: KRH_05820; histidinol-phosphate aminotransferase: aroT, hisC.

## Tyrosine biosynthesis, chorismate => HPP => tyrosine (module M00025, partly present)
1. Chorismate => Prephenate. Reaction R01715 (KRH_08780), as in step 1 of module M00024.
2. Prephenate => 3-(4-Hydroxyphenyl)pyruvate. Prephenate + NAD+ <=> 3-(4-Hydroxyphenyl)pyruvate + CO2 + NADH + H+ (R01728, EC 1.3.1.12). Catalysed by prephenate dehydrogenase: tyrA (KRH_15220).
3. 3-(4-Hydroxyphenyl)pyruvate => L-Tyrosine. L-Tyrosine + 2-Oxoglutarate <=> 3-(4-Hydroxyphenyl)pyruvate + L-Glutamate (R00734, EC 2.6.1.1, 2.6.1.9). Catalysed by aspartate aminotransferase: KRH_05820; histidinol-phosphate aminotransferase: aroT, hisC.

## Isoleucine biosynthesis, pyruvate => 2-oxobutanoate (module M00535, partly present)
1. Pyruvate => (R)-2-Methylmalate. Reaction R07399. No gene is listed for this step.
2. (R)-2-Methylmalate => 2-Methylmaleate. (R)-2-Methylmalate <=> 2-Methylmaleate + H2O (R03896, EC 4.2.1.35). Catalysed by 3-isopropylmalate/(R)-2-methylmalate dehydratase large subunit: leuC (KRH_10320); 3-isopropylmalate/(R)-2-methylmalate dehydratase small subunit: leuD (KRH_10330).
3. 2-Methylmaleate => D-erythro-3-Methylmalate. 2-Methylmaleate + H2O <=> D-erythro-3-Methylmalate (R03898, EC 4.2.1.35). Catalysed by 3-isopropylmalate/(R)-2-methylmalate dehydratase large subunit: leuC; 3-isopropylmalate/(R)-2-methylmalate dehydratase small subunit: leuD.
4. D-erythro-3-Methylmalate => 2-Oxobutanoate. 2-Oxobutanoate + CO2 + NADH + H+ <=> D-erythro-3-Methylmalate + NAD+ (R00994, EC 1.1.1.85). Catalysed by 3-isopropylmalate dehydrogenase: leuB (KRH_10250).

## Formaldehyde assimilation, ribulose monophosphate pathway (module M00345, partly present)
1. D-Ribulose 5-phosphate + Formaldehyde <=> D-arabino-Hex-3-ulose 6-phosphate. Reaction R05338. No gene is listed for this step.
2. D-arabino-Hex-3-ulose 6-phosphate <=> D-Fructose 6-phosphate. Reaction R05339. No gene is listed for this step.
3. D-Fructose 6-phosphate <=> D-Fructose 1,6-bisphosphate. ATP + D-Fructose 6-phosphate <=> ADP + D-Fructose 1,6-bisphosphate (R00756, EC 2.7.1.11). Catalysed by ATP-dependent phosphofructokinase / diphosphate-dependent phosphofructokinase: KRH_05770.
4. D-Fructose 1,6-bisphosphate <=> D-Glyceraldehyde 3-phosphate. D-Fructose 1,6-bisphosphate <=> Glycerone phosphate + D-Glyceraldehyde 3-phosphate (R01068, EC 4.1.2.13). Catalysed by fructose-bisphosphate aldolase, class II: fbaA (KRH_01940).

## Further reactions
* L-Threonine => 2-Oxobutanoate. L-Threonine <=> 2-Oxobutanoate + Ammonia (R00996, EC 4.3.1.19). Catalysed by threonine dehydratase: KRH_17730.
* L-Methionine => S-Adenosyl-L-methionine. Orthophosphate + Diphosphate + S-Adenosyl-L-methionine <=> ATP + L-Methionine + H2O (R00177, EC 2.5.1.6). Catalysed by S-adenosylmethionine synthetase: metK (KRH_13260).
* S-Adenosyl-L-homocysteine => S-Ribosyl-L-homocysteine. S-Adenosyl-L-homocysteine + H2O <=> S-Ribosyl-L-homocysteine + Adenine (R00194, EC 3.2.2.9). Catalysed by adenosylhomocysteine nucleosidase: mtn (KRH_15970).
* Chorismate => Anthranilate. Chorismate + Ammonia <=> Anthranilate + Pyruvate + H2O (R00985, EC 4.1.3.27). Catalysed by anthranilate synthase component I: trpE (KRH_11770).
* Chorismate => Anthranilate. Chorismate + L-Glutamine <=> Anthranilate + Pyruvate + L-Glutamate (R00986, EC 4.1.3.27). Catalysed by anthranilate synthase component I: trpE.
* Anthranilate => N-(5-Phospho-D-ribosyl)anthranilate. N-(5-Phospho-D-ribosyl)anthranilate + Diphosphate <=> Anthranilate + 5-Phospho-alpha-D-ribose 1-diphosphate (R01073, EC 2.4.2.18). Catalysed by anthranilate phosphoribosyltransferase: trpD (KRH_12790).
* N-(5-Phospho-D-ribosyl)anthranilate <=> 1-(2-Carboxyphenylamino)-1-deoxy-D-ribulose 5-phosphate (R03509, EC 5.3.1.24). Catalysed by phosphoribosyl isomerase A: hisA.
* Indoleglycerol phosphate => L-Tryptophan. L-Serine + Indoleglycerol phosphate <=> L-Tryptophan + D-Glyceraldehyde 3-phosphate + H2O (R02722, EC 4.2.1.20). Catalysed by tryptophan synthase alpha chain: trpA (KRH_11810); tryptophan synthase beta chain: trpC_trpB (KRH_11800).
* O-Phospho-L-homoserine => L-Threonine. O-Phospho-L-homoserine + H2O <=> L-Threonine + Orthophosphate (R01466, EC 4.2.3.1). Catalysed by threonine synthase: thrC (KRH_09650).
* L-Arogenate => L-Phenylalanine. L-Arogenate <=> L-Phenylalanine + H2O + CO2 (R00691, EC 4.2.1.51). Catalysed by prephenate dehydratase: pheA.
* D-Ribose 5-phosphate => 5-Phospho-alpha-D-ribose 1-diphosphate. ATP + D-Ribose 5-phosphate <=> AMP + 5-Phospho-alpha-D-ribose 1-diphosphate (R01049, EC 2.7.6.1). Catalysed by ribose-phosphate pyrophosphokinase: prs (KRH_17240).
* Pyruvate => Oxaloacetate. ATP + Pyruvate + HCO3- <=> ADP + Orthophosphate + Oxaloacetate (R00344, EC 6.4.1.1). Catalysed by pyruvate carboxylase: pyc (KRH_15040).
* 3-Methyl-2-oxobutanoic acid => alpha-Isopropylmalate. alpha-Isopropylmalate + CoA <=> Acetyl-CoA + 3-Methyl-2-oxobutanoic acid + H2O (R01213, EC 2.3.3.13). Catalysed by 2-isopropylmalate synthase: leuA (KRH_12930).
* alpha-Isopropylmalate => (2R,3S)-3-Isopropylmalate. (2R,3S)-3-Isopropylmalate <=> alpha-Isopropylmalate (R10170, EC 4.2.1.33). Catalysed by 3-isopropylmalate/(R)-2-methylmalate dehydratase large subunit: leuC; 3-isopropylmalate/(R)-2-methylmalate dehydratase small subunit: leuD.
* (2R,3S)-3-Isopropylmalate => 4-Methyl-2-oxopentanoate. (2R,3S)-3-Isopropylmalate + NAD+ <=> 4-Methyl-2-oxopentanoate + CO2 + NADH + H+ (R10052, EC 1.1.1.85). Catalysed by 3-isopropylmalate dehydrogenase: leuB.
* L-Aspartate <=> Oxaloacetate. L-Aspartate + 2-Oxoglutarate <=> Oxaloacetate + L-Glutamate (R00355, EC 2.6.1.1). Catalysed by aspartate aminotransferase: KRH_05820.
* L-Glutamate => L-Glutamine. ATP + L-Glutamate + Ammonia <=> ADP + Orthophosphate + L-Glutamine (R00253, EC 6.3.1.2). Catalysed by glutamine synthetase: glnA (KRH_00940), glnA (KRH_10890), glnA (KRH_14490).
* L-Glutamine => L-Glutamate. 2 L-Glutamate + NADP+ <=> L-Glutamine + 2-Oxoglutarate + NADPH + H+ (R00114, EC 1.4.1.13). Catalysed by glutamate synthase (NADPH) large chain: gltB (KRH_11830); glutamate synthase (NADPH) small chain: gltD (KRH_11840).
* Glycine <=> L-Serine. 5,10-Methylenetetrahydrofolate + Glycine + H2O <=> Tetrahydrofolate + L-Serine (R00945, EC 2.1.2.1). Catalysed by glycine hydroxymethyltransferase: glyA (KRH_18000).
* L-Serine => Pyruvate. L-Serine <=> Pyruvate + Ammonia (R00220, EC 4.3.1.17, 4.3.1.19). Catalysed by L-serine dehydratase: sdaA (KRH_00620); threonine dehydratase: KRH_17730.
* 2-Oxoglutarate <=> L-Glutamate. L-Alanine + 2-Oxoglutarate <=> Pyruvate + L-Glutamate (R00258, EC 2.6.1.2). Catalysed by alanine-synthesizing transaminase: KRH_07080.
* (S)-1-Pyrroline-5-carboxylate => L-Proline. L-Proline + NAD+ <=> (S)-1-Pyrroline-5-carboxylate + NADH + H+ (R01248, EC 1.5.1.2). Catalysed by pyrroline-5-carboxylate reductase: proC.
* O-Phospho-L-serine => L-Cysteine. O-Phospho-L-serine + Hydrogen sulfide <=> L-Cysteine + Orthophosphate (R07274, EC 2.5.1.47). Catalysed by cysteine synthase: KRH_05160, cysK.
* L-Histidinol => L-Histidine. L-Histidinol + 2 NAD+ + H2O <=> L-Histidine + 2 NADH + 2 H+ (R01158, EC 1.1.1.23). Catalysed by histidinol dehydrogenase: hisD.
* L-Leucine <=> 4-Methyl-2-oxopentanoate. L-Leucine + 2-Oxoglutarate <=> 4-Methyl-2-oxopentanoate + L-Glutamate (R01090, EC 2.6.1.42). Catalysed by branched-chain amino acid aminotransferase: ilvE.

## Modules complete in this genome
* Valine/isoleucine biosynthesis, pyruvate => valine / 2-oxobutanoate => isoleucine (M00019)
* Serine biosynthesis, glycerate-3P => serine (M00020)
* Cysteine biosynthesis, serine => cysteine (M00021)
* Histidine biosynthesis, PRPP => histidine (M00026)
* Ornithine biosynthesis, glutamate => ornithine (M00028)
* Citrate cycle, first carbon oxidation, oxaloacetate => 2-oxoglutarate (M00010)
* Glycolysis, core module involving three-carbon compounds (M00002)
* PRPP biosynthesis, ribose-5P => PRPP (M00005)
* Pentose phosphate pathway, non-oxidative phase, fructose-6P => ribose-5P (M00007)
* Proline biosynthesis, glutamate => proline (M00015)
* Lysine biosynthesis, succinyl-DAP pathway, aspartate => lysine (M00016)
* Methionine biosynthesis, aspartate => homoserine => methionine (M00017)
* Threonine biosynthesis, aspartate => homoserine => threonine (M00018)
* Isoleucine biosynthesis, threonine => 2-oxobutanoate => isoleucine (M00570)
* Leucine biosynthesis, 2-oxoisovalerate => 2-oxoisocaproate (M00432)
* Arginine biosynthesis, ornithine => arginine (M00844)
